fwgem Ectocarpus sp6 SP: plasmalogen biosynthesis I (aerobic)
Organism: Ectocarpus
9 reactions and 22 genes.

1. acyl-CoA:glycerone-phosphate O-acyltransferase
   a long-chain fatty acyl-CoA + glycerone phosphate => a 1-long-chain acyl-glycerone 3-phosphate + CoA  (cytosol)
   Genes: (Ecto_sp6_S_contig29_8576_1) or (Ecto_sp6_S_contig63_15150_1) or (Ecto_sp6_S_contig145_3824_1)

2. 1-acyl-glycerone-3-phosphate:long-chain-alcohol O-3-phospho-2-oxopropanyltransferase
   a 1-long-chain acyl-glycerone 3-phosphate + a long-chain fatty alcohol => a 1-alkyl-glycerone 3-phosphate + a long-chain fatty acid + H+  (cytosol)
   Genes: (Ecto_sp6_S_contig38_10897_1) or (Ecto_sp6_S_contig140_3668_1)

3. acyl/alkyl-DHAP reductase
   a 1-alkyl-glycerone 3-phosphate + NADPH + H+ => a 1-alkyl-sn-glycerol 3-phosphate + NADP+  (cytosol)
   Genes: Ecto_sp6_S_contig9_18193_1

4. choline kinase
   choline + ATP => H+ + phosphocholine + ADP  (cytosol)
   Genes: (Ecto_sp6_S_contig49_12998_1) or (Ecto_sp6_S_contig21_6547_1) or (Ecto_sp6_S_contig54_14007_1) or (Ecto_sp6_S_contig119_1900_1) or (Ecto_sp6_S_contig86_17713_1 and Ecto_sp6_S_contig87_17849_1 and Ecto_sp6_S_contig54_14007_1 and Ecto_sp6_S_contig86_17712_1)

5. CTP:choline-phosphate cytidylyltransferase
   CTP + phosphocholine + H+ => CDP-choline + diphosphate  (cytosol)
   Genes: (Ecto_sp6_S_contig13_2764_1) or (Ecto_sp6_S_contig72_16392_1)

6. RXN-17733
   a 2-acyl-1-alkyl-sn-glycerol + CDP-choline => a plasmanylcholine + CMP + H+  (cytosol)
   Genes: (Ecto_sp6_S_contig139_3379_1 and Ecto_sp6_S_contig159_4363_1) or (Ecto_sp6_S_contig31_9432_1)

7. ATP:ethanolamine O-phosphotransferase
   ethanolamine + ATP => H+ + O-phosphoethanolamine + ADP  (cytosol)
   Genes: (Ecto_sp6_S_contig21_6547_1) or (Ecto_sp6_S_contig54_14007_1) or (Ecto_sp6_S_contig86_17713_1) or (Ecto_sp6_S_contig49_12998_1) or (Ecto_sp6_S_contig86_17713_1 and Ecto_sp6_S_contig86_17712_1) or (Ecto_sp6_S_contig119_1900_1) or (Ecto_sp6_S_contig86_17713_1 and Ecto_sp6_S_contig87_17849_1 and Ecto_sp6_S_contig54_14007_1 and Ecto_sp6_S_contig86_17712_1)

8. CTP:ethanolamine-phosphate cytidylyltransferase
   H+ + O-phosphoethanolamine + CTP => CDP-ethanolamine + diphosphate  (cytosol)
   Genes: Ecto_sp6_S_contig15_4185_1

9. RXN-17731
   CDP-ethanolamine + a 2-acyl-1-alkyl-sn-glycerol => CMP + H+ + a plasmanylethanolamine  (cytosol)
   Genes: (Ecto_sp6_S_contig4_11368_1) or (Ecto_sp6_S_contig8_17167_1) or (Ecto_sp6_S_contig53_13843_1)

Genes: Ecto_sp6_S_contig29_8576_1, Ecto_sp6_S_contig63_15150_1, Ecto_sp6_S_contig145_3824_1, Ecto_sp6_S_contig15_4185_1, Ecto_sp6_S_contig13_2764_1, Ecto_sp6_S_contig72_16392_1, Ecto_sp6_S_contig38_10897_1, Ecto_sp6_S_contig140_3668_1, Ecto_sp6_S_contig49_12998_1, Ecto_sp6_S_contig21_6547_1, Ecto_sp6_S_contig54_14007_1, Ecto_sp6_S_contig119_1900_1, Ecto_sp6_S_contig86_17713_1, Ecto_sp6_S_contig87_17849_1, Ecto_sp6_S_contig86_17712_1, Ecto_sp6_S_contig9_18193_1, Ecto_sp6_S_contig4_11368_1, Ecto_sp6_S_contig8_17167_1, Ecto_sp6_S_contig53_13843_1, Ecto_sp6_S_contig139_3379_1, Ecto_sp6_S_contig159_4363_1, Ecto_sp6_S_contig31_9432_1